Path2Models BMID000000142806: Carotenoid biosynthesis
Organism: Sinorhizobium meliloti 2011
3 reactions and 1 gene.
The model assigns no subsystems; reactions are grouped by the KEGG pathway of their KEGG reaction, so a group may be only a fragment of its pathway. Arrows are two-way because the pipeline did not curate directions.

reaction | equation | compartment | EC | gene rule | PMID
MNXR57020_i: Geranylgeranyl-diphosphate:geranylgeranyl-diphosphate geranylgeranyltransferase | 2 Geranylgeranyl diphosphate <=> diphosphate(3-) + (1R,2R,3R)-prephytoene diphosphate | intracellular | 2.5.1.32, 2.5.1.99 | SM2011_c02055 | -
MNXR15602_i: prephytoene diphosphate:geranylgeranyl-diphosphate geranylgeranyltransferase | diphosphate(3-) + 15-cis-phytoene <=> (1R,2R,3R)-prephytoene diphosphate | intracellular | 2.5.1.32 | SM2011_c02055 | -
MNXR8603_i: prephytoene diphosphate:geranylgeranyl-diphosphate geranylgeranyltransferase | diphosphate(3-) + all-trans-phytoene <=> (1R,2R,3R)-prephytoene diphosphate | intracellular | 2.5.1.32, 2.5.1.99 | SM2011_c02055 | -